Reactions with no subsystem in an organism or community that the file does not name (part 1 of 2)
Subsystem of acAcidi_SEED_model (celawson87/reverseEcology), a genome-scale metabolic model of an organism or community that the file does not name. It holds 206 reactions and 314 genes.

reaction | equation | compartment | EC | gene rule | PMID
aminopeptidase | H+ + H2O + met-L-ala-L <=> L-Methionine + L-Alanine | cytosol_0 | - | kb|g.261674.CDS.957 or kb|g.261674.CDS.1066 or kb|g.261674.CDS.1670 or kb|g.261674.CDS.1715 | -
aminopeptidase | H2O + ala-L-Thr-L <=> L-Threonine + L-Alanine | cytosol_0 | - | kb|g.261674.CDS.957 or kb|g.261674.CDS.1066 or kb|g.261674.CDS.1670 or kb|g.261674.CDS.1715 | -
aminopeptidase | H2O + ala-L-glu-L <=> L-Glutamate + L-Alanine | cytosol_0 | - | kb|g.261674.CDS.957 or kb|g.261674.CDS.1066 or kb|g.261674.CDS.1670 or kb|g.261674.CDS.1715 | -
aminopeptidase | H2O + gly-glu-L <=> L-Glutamate + Glycine | cytosol_0 | - | kb|g.261674.CDS.957 or kb|g.261674.CDS.1066 or kb|g.261674.CDS.1670 or kb|g.261674.CDS.1715 | -
4-Hydroxy-L-glutamate:2-oxoglutarate aminotransferase | 4-Hydroxy-L-glutamate + 2-Oxoglutarate <=> 4-Hydroxy-2-oxoglutarate + L-Glutamate | cytosol_0 | 2.6.1.23 | kb|g.261674.CDS.2111 | -
10-Formyltetrahydrofolate:L-glutamate ligase (ADP-forming) | 10-Formyltetrahydrofolate + ATP + L-Glutamate => H+ + Phosphate + ADP + 10-Formyl-THF-L-glutamate | cytosol_0 | 6.3.2.17 | (kb|g.261674.CDS.1318 or kb|g.261674.CDS.2716 or kb|g.261674.CDS.1704) and (kb|g.261674.CDS.1318 or kb|g.261674.CDS.2716 or kb|g.261674.CDS.1704) | -
GramNegativeBiomass auto biomass | 0.010648 Dianteisoheptadecanoylphosphatidylglycerol + 0.00309647 FAD + 0.00309647 2-Demethylmenaquinone 8 + 0.241799 L-Isoleucine + 0.50987 Glycine + 0.010648 Diisoheptadecanoylphosphatidylethanolamine + 0.00309647 NADP + 0.427934 L-Alanine + Protein biosynthesis + 0.0761465 L-Cysteine + 0.010648 Diisoheptadecanoylphosphatidylglycerol + 0.00309647 Zn2+ + 0.0250106 core oligosaccharide lipid A + 35.5403 H2O + 0.127801 L-Methionine + 0.154519 L-Phenylalanine + 0.01671 dGTP + 0.0250106 Peptidoglycan polymer (n subunits) + 0.120677 L-Tyrosine + 0.00309647 CoA + 0.010648 Dianteisoheptadecanoylphosphatidylethanolamine + 0.00309647 Siroheme + 0.135407 GTP + 0.00309647 Cl- + 0.00309647 5-Methyltetrahydrofolate + 0.184355 L-Proline + 0.0908319 UTP + 0.00309647 Tetrahydrofolate + 0.00309647 Cu2+ + 0.352233 L-Valine + 0.010648 Stearoylcardiolipin (B. subtilis) + 0.00309647 10-Formyltetrahydrofolate + 0.375389 L-Leucine + 0.00309647 Spermidine + 0.00309647 Mn2+ + 0.00309647 Mg + 0.200831 L-Aspartate + 0.211073 L-Threonine + 0.285438 L-Lysine + 0.00309647 Putrescine + 0.00309647 Sulfate + 0.010648 Phosphatidylglycerol dioctadecanoyl + 0.010648 Isoheptadecanoylcardiolipin (B. subtilis) + 0.0792636 L-Histidine + 0.0472019 L-Tryptophan + RNA transcription + 0.00309647 TPP + 0.200831 L-Asparagine + 0.0250106 Bactoprenyl diphosphate + 0.179456 L-Serine + 0.219088 L-Glutamine + DNA replication + 0.00309647 Riboflavin + 0.00309647 Ca2+ + 0.01671 dCTP + 0.00309647 Fe2+ + 0.010648 Anteisoheptadecanoylcardiolipin (B. subtilis) + 0.00309647 GSH + 0.00309647 Pyridoxal phosphate + 0.00309647 NAD + 0.00309647 Calomide + 0.00309647 Menaquinone 8 + 0.0153306 TTP + 0.00309647 Co2+ + 0.00309647 K+ + 0.0153306 dATP + 0.00309647 Ubiquinone-8 + 40.1102 ATP + 0.00309647 fe3 + 0.00309647 ACP + 0.00309647 S-Adenosyl-L-methionine + 0.0841036 CTP + 0.010648 phosphatidylethanolamine dioctadecanoyl + 0.246697 L-Arginine + 0.00309647 Heme + 0.219088 L-Glutamate => 40 ADP + 0.0250106 Peptidoglycan polymer (n-1 subunits) + 0.00309647 Dimethylbenzimidazole + 40 H+ + 0.00309647 Cobinamide + 0.00309647 apo-ACP + Biomass + 0.484599 PPi + 39.9969 Phosphate | cytosol_0 | - | - | -
Peptidoglycan subunit synthesis | Peptidoglycan polymer (n-1 subunits) + Undecaprenyl-diphospho-N-acetylmuramoyl--N-acetylglucosamine-L-ala-D-glu-meso-2-6-diaminopimeloyl-D-ala-D-ala <=> Bactoprenyl diphosphate + Peptidoglycan polymer (n subunits) | cytosol_0 | - | kb|g.261674.CDS.731 | -
aminopeptidase | gly-asp-L + H2O <=> L-Aspartate + Glycine | cytosol_0 | 3.4.13.18 | kb|g.261674.CDS.957 or kb|g.261674.CDS.1066 or kb|g.261674.CDS.1670 or kb|g.261674.CDS.1715 | -
Gly-Cys aminopeptidase | Gly-Cys + H2O <=> L-Cysteine + Glycine | cytosol_0 | 3.4.11.2 | kb|g.261674.CDS.957 or kb|g.261674.CDS.1066 or kb|g.261674.CDS.1670 or kb|g.261674.CDS.1715 | -
aminopeptidase | gly-asn-L + H2O <=> L-Asparagine + Glycine | cytosol_0 | - | kb|g.261674.CDS.957 or kb|g.261674.CDS.1066 or kb|g.261674.CDS.1670 or kb|g.261674.CDS.1715 | -
Gly-Leu aminopeptidase | Gly-Leu + H2O <=> L-Leucine + Glycine | cytosol_0 | 3.4.11.2 | kb|g.261674.CDS.957 or kb|g.261674.CDS.1066 or kb|g.261674.CDS.1670 or kb|g.261674.CDS.1715 | -
aminopeptidase | H2O + L-alanylglycine <=> L-Alanine + Glycine | cytosol_0 | 3.4.13.18 | kb|g.261674.CDS.957 or kb|g.261674.CDS.1066 or kb|g.261674.CDS.1670 or kb|g.261674.CDS.1715 | -
aminopeptidase | H2O + Gly-Gln <=> L-Glutamine + Glycine | cytosol_0 | 3.4.13.18 | kb|g.261674.CDS.957 or kb|g.261674.CDS.1066 or kb|g.261674.CDS.1670 or kb|g.261674.CDS.1715 | -
Gly-Phe aminopeptidase | Gly-Phe + H2O <=> L-Phenylalanine + Glycine | cytosol_0 | 3.4.11.2 | kb|g.261674.CDS.957 or kb|g.261674.CDS.1066 or kb|g.261674.CDS.1670 or kb|g.261674.CDS.1715 | -
Gly-Try aminopeptidase | H2O + Gly-Tyr <=> L-Tyrosine + Glycine | cytosol_0 | 3.4.11.2 | kb|g.261674.CDS.957 or kb|g.261674.CDS.1066 or kb|g.261674.CDS.1670 or kb|g.261674.CDS.1715 | -
aminopeptidase | Gly-Met + H2O <=> L-Methionine + Glycine | cytosol_0 | 3.4.13.18 | kb|g.261674.CDS.957 or kb|g.261674.CDS.1066 or kb|g.261674.CDS.1670 or kb|g.261674.CDS.1715 | -
thiazole phosphate synthesis | ATP + 1-deoxy-D-xylulose5-phosphate + L-Tyrosine + L-Cysteine => 4-Hydroxy-benzylalcohol + AMP + 4-Methyl-5--2-phosphoethyl-thiazole + L-Alanine + H2O + CO2 + PPi | cytosol_0 | - | unknown genes and (kb|g.261674.CDS.2472 or kb|g.261674.CDS.2721 or kb|g.261674.CDS.513) and unknown genes | -
aminopeptidase | H2O + ala-L-asp-L <=> L-Aspartate + L-Alanine | cytosol_0 | 3.4.13.18 | kb|g.261674.CDS.957 or kb|g.261674.CDS.1066 or kb|g.261674.CDS.1670 or kb|g.261674.CDS.1715 | -
aminopeptidase | H2O + Ala-His <=> L-Histidine + L-Alanine | cytosol_0 | 3.4.13.18 | kb|g.261674.CDS.957 or kb|g.261674.CDS.1066 or kb|g.261674.CDS.1670 or kb|g.261674.CDS.1715 | -
aminopeptidase | H2O + Ala-Gln <=> L-Glutamine + L-Alanine | cytosol_0 | 3.4.13.18 | kb|g.261674.CDS.957 or kb|g.261674.CDS.1066 or kb|g.261674.CDS.1670 or kb|g.261674.CDS.1715 | -
FMNH2-dependent monooxygenase (sulfoacetate) | Sulfoacetate + FMNH2 + O2 => H2O + Glyoxalate + Sulfite + FMN | cytosol_0 | - | kb|g.261674.CDS.2551 | -
aldehyde dehydrogenase (glyoxylate, NAD) | H2O + Glyoxalate + NAD <=> 2 H+ + Oxalate + NADH | cytosol_0 | - | kb|g.261674.CDS.1725 or kb|g.261674.CDS.620 | -
Glycolate oxidase | Ubiquinone-8 + Glycolate <=> Ubiquinol-8 + Glyoxalate | cytosol_0 | - | kb|g.261674.CDS.2740 and kb|g.261674.CDS.2736 and unknown gene | -
isopentadecanoyl-lipoteichoic acid synthesis (n=24), linked, glucose substituted | Isopentadecanoyllipoteichoic acid (n=24), linked, unsubstituted + 24 UDP-glucose <=> Isopentadecanoyllipoteichoic acid (n=24), linked, glucose substituted + 24 UDP | cytosol_0 | 2.4.1.52 | kb|g.261674.CDS.2184 | -
2-Methylpropanoyl-CoA:oxygen 2,3-oxidoreductase | 2 Isobutyryl-CoA + O2 => 2 Methacrylyl-CoA + 2 H2O | cytosol_0 | 1.3.99.2 | kb|g.261674.CDS.2283 or kb|g.261674.CDS.1520 or kb|g.261674.CDS.1925 or kb|g.261674.CDS.1653 or kb|g.261674.CDS.856 or kb|g.261674.CDS.1267 or kb|g.261674.CDS.623 or kb|g.261674.CDS.132 or kb|g.261674.CDS.1627 or kb|g.261674.CDS.851 or kb|g.261674.CDS.2687 or kb|g.261674.CDS.2281 or kb|g.261674.CDS.1505 | -
10-methyl-trans-undec-2-enoyl-ACP:NAD+ oxidoreductase (A-specific) | H+ + NADH + 10-methyl-trans-undec-2-enoyl-ACP => NAD + 10-methyl-undecanoyl-ACP | cytosol_0 | 1.3.1.0 | kb|g.261674.CDS.1659 or kb|g.261674.CDS.303 or kb|g.261674.CDS.1334 or kb|g.261674.CDS.1001 or kb|g.261674.CDS.2787 or kb|g.261674.CDS.1077 | -
10-methyl-undecanoyl-ACP:malonyl-[acyl-carrier-protein] C-acyltransferase (decarboxylating) | H+ + Malonyl-acyl-carrierprotein- + 10-methyl-undecanoyl-ACP => 12-methyl-3-oxo-tridecanoyl-ACP + ACP + CO2 | cytosol_0 | 2.3.1.0 | (kb|g.261674.CDS.816 or kb|g.261674.CDS.1834) and (kb|g.261674.CDS.1837 or kb|g.261674.CDS.813) | -
2-methylpropionyl-CoA:[acyl-carrier-protein] transferase | ACP + Isobutyryl-CoA <=> CoA + isobutyryl-ACP | cytosol_0 | 2.3.1.0 | kb|g.261674.CDS.817 | -
2-methylpropionyl-ACP:malonyl-[acyl-carrier-protein] C-acyltransferase (decarboxylating) | H+ + Malonyl-acyl-carrierprotein- + isobutyryl-ACP => ACP + CO2 + 4-methyl-3-oxo-pentanoyl-ACP | cytosol_0 | 2.3.1.0 | (kb|g.261674.CDS.816 or kb|g.261674.CDS.1834) and (kb|g.261674.CDS.1837 or kb|g.261674.CDS.813) | -
13-methyl-tetra-decanoyl-ACP:[acyl-carrier-protein] transferase | 13-methyl-tetra-decanoyl-ACP + CoA <=> ACP + fa3coa | cytosol_0 | 2.3.1.0 | kb|g.261674.CDS.817 | -
isopentadecanoyl-1-acylglycerol-3-phosphate O-acyltransferase | 1-isopentadecanoyl-sn-glycerol 3-phosphate + fa3coa => 1,2-diisopentadecanoyl-sn-glycerol 3-phosphate + CoA | cytosol_0 | 2.3.1.51 | kb|g.261674.CDS.1331 or kb|g.261674.CDS.998 or kb|g.261674.CDS.1080 or kb|g.261674.CDS.2783 or kb|g.261674.CDS.2413 or kb|g.261674.CDS.1045 or kb|g.261674.CDS.300 | -
isopentadecanoyl-phosphatidate cytidylyltransferase | 1,2-diisopentadecanoyl-sn-glycerol 3-phosphate + CTP <=> PPi + CDP-1,2-diisopentadecanoylglycerol | cytosol_0 | 2.7.7.41 | kb|g.261674.CDS.2582 or kb|g.261674.CDS.1853 or kb|g.261674.CDS.2451 or kb|g.261674.CDS.1394 | -
isopentadecanoyl-CDPdiacylglycerol:sn-glycerol-3-phosphate 3-phosphatidyltransferase | Glycerol-3-phosphate + CDP-1,2-diisopentadecanoylglycerol <=> Diisopentadecanoylphosphatidylglycerophosphate + CMP | cytosol_0 | 2.7.8.5 | kb|g.261674.CDS.2779 or kb|g.261674.CDS.1162 or kb|g.261674.CDS.994 or kb|g.261674.CDS.2635 or kb|g.261674.CDS.1084 or kb|g.261674.CDS.798 | -
isopentadecanoyl-glycerol-3-phosphate O-acyltransferase | Glycerol-3-phosphate + fa3coa => 1-isopentadecanoyl-sn-glycerol 3-phosphate + CoA | cytosol_0 | 2.3.1.15 | (kb|g.261674.CDS.1353 or kb|g.261674.CDS.1582) and (kb|g.261674.CDS.2228 or kb|g.261674.CDS.1893) | -
14-methyl-hexa-decanoyl-ACP:[acyl-carrier-protein] transferase | 14-methyl-hexa-decanoyl-ACP + CoA <=> fa12coa + ACP | cytosol_0 | 2.3.1.0 | kb|g.261674.CDS.817 | -
anteisoheptadecanoyl-1-acylglycerol-3-phosphate O-acyltransferase | 1-anteisoheptadecanoyl-sn-glycerol 3-phosphate + fa12coa => 1,2-dianteisoheptadecanoyl-sn-glycerol 3-phosphate + CoA | cytosol_0 | 2.3.1.51 | kb|g.261674.CDS.1331 or kb|g.261674.CDS.998 or kb|g.261674.CDS.1080 or kb|g.261674.CDS.2783 or kb|g.261674.CDS.2413 or kb|g.261674.CDS.1045 or kb|g.261674.CDS.300 | -
anteisoheptadecanoyl-phosphatidate cytidylyltransferase | 1,2-dianteisoheptadecanoyl-sn-glycerol 3-phosphate + CTP <=> CDP-1,2-dianteisoheptadecanoylglycerol + PPi | cytosol_0 | 2.7.7.41 | kb|g.261674.CDS.2582 or kb|g.261674.CDS.1853 or kb|g.261674.CDS.2451 or kb|g.261674.CDS.1394 | -
anteisoheptadecanoyl-CDPdiacylglycerol:sn-glycerol-3-phosphate 3-phosphatidyltransferase | CDP-1,2-dianteisoheptadecanoylglycerol + Glycerol-3-phosphate <=> Dianteisoheptadecanoylphosphatidylglycerophosphate + CMP | cytosol_0 | 2.7.8.5 | kb|g.261674.CDS.2779 or kb|g.261674.CDS.1162 or kb|g.261674.CDS.994 or kb|g.261674.CDS.2635 or kb|g.261674.CDS.1084 or kb|g.261674.CDS.798 | -
anteisoheptadecanoyl-glycerol-3-phosphate O-acyltransferase | fa12coa + Glycerol-3-phosphate => 1-anteisoheptadecanoyl-sn-glycerol 3-phosphate + CoA | cytosol_0 | 2.3.1.15 | (kb|g.261674.CDS.1353 or kb|g.261674.CDS.1582) and (kb|g.261674.CDS.2228 or kb|g.261674.CDS.1893) | -
stearyl-ACP:[acyl-carrier-protein] transferase | Octodecanoyl-ACP + CoA <=> ACP + strcoa | cytosol_0 | 2.3.1.3 | kb|g.261674.CDS.817 | -
stearoyl-1-acylglycerol-3-phosphate O-acyltransferase | 1-octadecanoyl-sn-glycerol 3-phosphate + strcoa => 1,2-dioctadecanoyl-sn-glycerol 3-phosphate + CoA | cytosol_0 | 2.3.1.51 | kb|g.261674.CDS.1331 or kb|g.261674.CDS.998 or kb|g.261674.CDS.1080 or kb|g.261674.CDS.2783 or kb|g.261674.CDS.2413 or kb|g.261674.CDS.1045 or kb|g.261674.CDS.300 | -
CDP-diacylglycerol synthetase (n-C18:0) | 1,2-dioctadecanoyl-sn-glycerol 3-phosphate + CTP <=> CDP-1,2-dioctadecanoylglycerol + PPi | cytosol_0 | 2.7.7.41 | kb|g.261674.CDS.2582 or kb|g.261674.CDS.1853 or kb|g.261674.CDS.2451 or kb|g.261674.CDS.1394 | -
Phosphatidylglycerol synthase (n-C18:0) | CDP-1,2-dioctadecanoylglycerol + Glycerol-3-phosphate <=> Phosphatidylglycerophosphate dioctadecanoyl + CMP | cytosol_0 | 2.7.8.5 | kb|g.261674.CDS.2779 or kb|g.261674.CDS.1162 or kb|g.261674.CDS.994 or kb|g.261674.CDS.2635 or kb|g.261674.CDS.1084 or kb|g.261674.CDS.798 | -
3-methylbutanoyl-CoA:[acyl-carrier-protein] transferase | ACP + Isovaleryl-CoA <=> isovaleryl-ACP + CoA | cytosol_0 | 2.3.1.0 | kb|g.261674.CDS.817 | -
3-methylbutanoyl-ACP:malonyl-[acyl-carrier-protein] C-acyltransferase (decarboxylating) | H+ + isovaleryl-ACP + Malonyl-acyl-carrierprotein- => 5-methyl-3-oxo-hexanoyl-ACP + ACP + CO2 | cytosol_0 | 2.3.1.0 | (kb|g.261674.CDS.816 or kb|g.261674.CDS.1834) and (kb|g.261674.CDS.1837 or kb|g.261674.CDS.813) | -
14-methyl-pentadecanoyl-ACP:[acyl-carrier-protein] transferase | 14-methyl-pentadecanoyl-ACP + CoA <=> ACP + fa6coa | cytosol_0 | 2.3.1.0 | kb|g.261674.CDS.817 | -
isohexadecanoyl-1-acylglycerol-3-phosphate O-acyltransferase | 1-isohexadecanoyl-sn-glycerol 3-phosphate + fa6coa => 1,2-diisohexadecanoyl-sn-glycerol 3-phosphate + CoA | cytosol_0 | 2.3.1.51 | kb|g.261674.CDS.1331 or kb|g.261674.CDS.998 or kb|g.261674.CDS.1080 or kb|g.261674.CDS.2783 or kb|g.261674.CDS.2413 or kb|g.261674.CDS.1045 or kb|g.261674.CDS.300 | -
isohexadecanoyl-phosphatidate cytidylyltransferase | 1,2-diisohexadecanoyl-sn-glycerol 3-phosphate + CTP <=> CDP-1,2-diisohexadecanoylglycerol + PPi | cytosol_0 | 2.7.7.41 | kb|g.261674.CDS.2582 or kb|g.261674.CDS.1853 or kb|g.261674.CDS.2451 or kb|g.261674.CDS.1394 | -
isohexadecanoyl-CDPdiacylglycerol:sn-glycerol-3-phosphate 3-phosphatidyltransferase | CDP-1,2-diisohexadecanoylglycerol + Glycerol-3-phosphate <=> Diisohexadecanoylphosphatidylglycerophosphate + CMP | cytosol_0 | 2.7.8.5 | kb|g.261674.CDS.2779 or kb|g.261674.CDS.1162 or kb|g.261674.CDS.994 or kb|g.261674.CDS.2635 or kb|g.261674.CDS.1084 or kb|g.261674.CDS.798 | -
isohexadecanoyl-glycerol-3-phosphate O-acyltransferase | Glycerol-3-phosphate + fa6coa => 1-isohexadecanoyl-sn-glycerol 3-phosphate + CoA | cytosol_0 | 2.3.1.15 | (kb|g.261674.CDS.1353 or kb|g.261674.CDS.1582) and (kb|g.261674.CDS.2228 or kb|g.261674.CDS.1893) | -
12-methyl-tridecanoyl-ACP:[acyl-carrier-protein] transferase | 12-methyl-tridecanoyl-ACP + CoA <=> ACP + fa1coa | cytosol_0 | 2.3.1.0 | kb|g.261674.CDS.817 | -
isotetradecanoyl-glycerol-3-phosphate O-acyltransferase | Glycerol-3-phosphate + fa1coa => 1-isotetradecanoyl-sn-glycerol 3-phosphate + CoA | cytosol_0 | 2.3.1.15 | (kb|g.261674.CDS.1353 or kb|g.261674.CDS.1582) and (kb|g.261674.CDS.2228 or kb|g.261674.CDS.1893) | -
isotetradecanoyl-1-acylglycerol-3-phosphate O-acyltransferase | 1-isotetradecanoyl-sn-glycerol 3-phosphate + fa1coa => CoA + 1,2-diisotetradecanoyl-sn-glycerol 3-phosphate | cytosol_0 | 2.3.1.51 | kb|g.261674.CDS.1331 or kb|g.261674.CDS.998 or kb|g.261674.CDS.1080 or kb|g.261674.CDS.2783 or kb|g.261674.CDS.2413 or kb|g.261674.CDS.1045 or kb|g.261674.CDS.300 | -
isotetradecanoyl-phosphatidate cytidylyltransferase | 1,2-diisotetradecanoyl-sn-glycerol 3-phosphate + CTP <=> CDP-1,2-diisotetradecanoylglycerol + PPi | cytosol_0 | 2.7.7.41 | kb|g.261674.CDS.2582 or kb|g.261674.CDS.1853 or kb|g.261674.CDS.2451 or kb|g.261674.CDS.1394 | -
isotetradecanoyl-CDPdiacylglycerol:sn-glycerol-3-phosphate 3-phosphatidyltransferase | Glycerol-3-phosphate + CDP-1,2-diisotetradecanoylglycerol <=> Diisotetradecanoylphosphatidylglycerophosphate + CMP | cytosol_0 | 2.7.8.5 | kb|g.261674.CDS.2779 or kb|g.261674.CDS.1162 or kb|g.261674.CDS.994 or kb|g.261674.CDS.2635 or kb|g.261674.CDS.1084 or kb|g.261674.CDS.798 | -
12-methyl-tetra-decanoyl-ACP:[acyl-carrier-protein] transferase | 12-methyl-tetra-decanoyl-ACP + CoA <=> ACP + fa4coa | cytosol_0 | 2.3.1.0 | kb|g.261674.CDS.817 | -
anteisopentadecanoyl-glycerol-3-phosphate O-acyltransferase | Glycerol-3-phosphate + fa4coa => CoA + 1-anteisopentadecanoyl-sn-glycerol 3-phosphate | cytosol_0 | 2.3.1.15 | (kb|g.261674.CDS.1353 or kb|g.261674.CDS.1582) and (kb|g.261674.CDS.2228 or kb|g.261674.CDS.1893) | -
anteisopentadecanoyl-1-acylglycerol-3-phosphate O-acyltransferase | fa4coa + 1-anteisopentadecanoyl-sn-glycerol 3-phosphate => 1,2-dianteisopentadecanoyl-sn-glycerol 3-phosphate + CoA | cytosol_0 | 2.3.1.51 | kb|g.261674.CDS.1331 or kb|g.261674.CDS.998 or kb|g.261674.CDS.1080 or kb|g.261674.CDS.2783 or kb|g.261674.CDS.2413 or kb|g.261674.CDS.1045 or kb|g.261674.CDS.300 | -
anteisopentadecanoyl-phosphatidate cytidylyltransferase | 1,2-dianteisopentadecanoyl-sn-glycerol 3-phosphate + CTP <=> PPi + CDP-1,2-dianteisopentadecanoylglycerol | cytosol_0 | 2.7.7.41 | kb|g.261674.CDS.2582 or kb|g.261674.CDS.1853 or kb|g.261674.CDS.2451 or kb|g.261674.CDS.1394 | -
anteisopentadecanoyl-CDPdiacylglycerol:sn-glycerol-3-phosphate 3-phosphatidyltransferase | Glycerol-3-phosphate + CDP-1,2-dianteisopentadecanoylglycerol <=> Dianteisopentadecanoylphosphatidylglycerophosphate + CMP | cytosol_0 | 2.7.8.5 | kb|g.261674.CDS.2779 or kb|g.261674.CDS.1162 or kb|g.261674.CDS.994 or kb|g.261674.CDS.2635 or kb|g.261674.CDS.1084 or kb|g.261674.CDS.798 | -
2-methylbutanoyl-CoA:[acyl-carrier-protein] transferase | ACP + 2-Methylbutyryl-CoA <=> 2-methylbutyryl-ACP + CoA | cytosol_0 | 2.3.1.0 | kb|g.261674.CDS.817 | -
4-methyl-3-oxo-hexanoyl-ACP:malonyl-[acyl-carrier-protein] C-acyltransferase (decarboxylating) | H+ + 2-methylbutyryl-ACP + Malonyl-acyl-carrierprotein- => 4-methyl-3-oxo-hexanoyl-ACP + ACP + CO2 | cytosol_0 | 2.3.1.0 | (kb|g.261674.CDS.816 or kb|g.261674.CDS.1834) and (kb|g.261674.CDS.1837 or kb|g.261674.CDS.813) | -
tetradecanoyl-ACP:[acyl-carrier-protein] transferase | CoA + Myristoyl-ACP <=> ACP + Myristoyl-CoA | cytosol_0 | 2.3.1.1 | kb|g.261674.CDS.817 | -
myristoyl-glycerol-3-phosphate O-acyltransferase | Myristoyl-CoA + Glycerol-3-phosphate => 1-tetradecanoyl-sn-glycerol 3-phosphate + CoA | cytosol_0 | 2.3.1.15 | (kb|g.261674.CDS.1353 or kb|g.261674.CDS.1582) and (kb|g.261674.CDS.2228 or kb|g.261674.CDS.1893) | -
myristoyl-1-acylglycerol-3-phosphate O-acyltransferase | 1-tetradecanoyl-sn-glycerol 3-phosphate + Myristoyl-CoA => 1,2-ditetradecanoyl-sn-glycerol 3-phosphate + CoA | cytosol_0 | 2.3.1.51 | kb|g.261674.CDS.1331 or kb|g.261674.CDS.998 or kb|g.261674.CDS.1080 or kb|g.261674.CDS.2783 or kb|g.261674.CDS.2413 or kb|g.261674.CDS.1045 or kb|g.261674.CDS.300 | -
CDP-diacylglycerol synthetase (n-C14:0) | 1,2-ditetradecanoyl-sn-glycerol 3-phosphate + CTP <=> CDP-1,2-ditetradecanoylglycerol + PPi | cytosol_0 | 2.7.7.41 | kb|g.261674.CDS.2582 or kb|g.261674.CDS.1853 or kb|g.261674.CDS.2451 or kb|g.261674.CDS.1394 | -
Phosphatidylglycerol synthase (n-C14:0) | CDP-1,2-ditetradecanoylglycerol + Glycerol-3-phosphate <=> Phosphatidylglycerophosphate ditetradecanoyl + CMP | cytosol_0 | 2.7.8.5 | kb|g.261674.CDS.2779 or kb|g.261674.CDS.1162 or kb|g.261674.CDS.994 or kb|g.261674.CDS.2635 or kb|g.261674.CDS.1084 or kb|g.261674.CDS.798 | -
1-tetradecanoyl-sn-glycerol 3-phosphate O-acyltransferase (n-C14:0) | 1-tetradecanoyl-sn-glycerol 3-phosphate + Myristoyl-ACP => 1,2-ditetradecanoyl-sn-glycerol 3-phosphate + ACP | cytosol_0 | 2.3.1.51 | kb|g.261674.CDS.1331 or kb|g.261674.CDS.998 or kb|g.261674.CDS.1080 or kb|g.261674.CDS.2783 or kb|g.261674.CDS.2413 or kb|g.261674.CDS.1045 or kb|g.261674.CDS.300 | -
15-methyl-hexa-decanoyl-ACP:[acyl-carrier-protein] transferase | 15-methyl-hexa-decanoyl-ACP + CoA <=> ACP + fa11coa | cytosol_0 | 2.3.1.0 | kb|g.261674.CDS.817 | -
isoheptadecanoyl-1-acylglycerol-3-phosphate O-acyltransferase | fa11coa + 1-isoheptadecanoyl-sn-glycerol 3-phosphate => 1,2-diisoheptadecanoyl-sn-glycerol 3-phosphate + CoA | cytosol_0 | 2.3.1.51 | kb|g.261674.CDS.1331 or kb|g.261674.CDS.998 or kb|g.261674.CDS.1080 or kb|g.261674.CDS.2783 or kb|g.261674.CDS.2413 or kb|g.261674.CDS.1045 or kb|g.261674.CDS.300 | -
isoheptadecanoyl-phosphatidate cytidylyltransferase | 1,2-diisoheptadecanoyl-sn-glycerol 3-phosphate + CTP <=> CDP-1,2-diisoheptadecanoylglycerol + PPi | cytosol_0 | 2.7.7.41 | kb|g.261674.CDS.2582 or kb|g.261674.CDS.1853 or kb|g.261674.CDS.2451 or kb|g.261674.CDS.1394 | -
isoheptadecanoyl-CDPdiacylglycerol:sn-glycerol-3-phosphate 3-phosphatidyltransferase | CDP-1,2-diisoheptadecanoylglycerol + Glycerol-3-phosphate <=> Diisoheptadecanoylphosphatidylglycerophosphate + CMP | cytosol_0 | 2.7.8.5 | kb|g.261674.CDS.2779 or kb|g.261674.CDS.1162 or kb|g.261674.CDS.994 or kb|g.261674.CDS.2635 or kb|g.261674.CDS.1084 or kb|g.261674.CDS.798 | -
isoheptadecanoyl-glycerol-3-phosphate O-acyltransferase | Glycerol-3-phosphate + fa11coa => 1-isoheptadecanoyl-sn-glycerol 3-phosphate + CoA | cytosol_0 | 2.3.1.15 | (kb|g.261674.CDS.1353 or kb|g.261674.CDS.1582) and (kb|g.261674.CDS.2228 or kb|g.261674.CDS.1893) | -
4-methyl-3-oxo-hexanoyl-ACP:NADP+ oxidoreductase | 4-methyl-3-oxo-hexanoyl-ACP + H+ + NADPH <=> NADP + 4-methyl-3-hydroxy-hexanoyl-ACP | cytosol_0 | 1.1.1.0 | kb|g.261674.CDS.2235 or kb|g.261674.CDS.2753 or kb|g.261674.CDS.2465 or kb|g.261674.CDS.476 or kb|g.261674.CDS.1163 or kb|g.261674.CDS.2269 or kb|g.261674.CDS.835 or kb|g.261674.CDS.884 or kb|g.261674.CDS.321 or kb|g.261674.CDS.2039 | -
5-methyl-3-oxo-hexanoyl-ACP:NADP+ oxidoreductase | 5-methyl-3-oxo-hexanoyl-ACP + H+ + NADPH <=> NADP + 5-methyl-3-hydroxy-hexanoyl-ACP | cytosol_0 | 1.1.1.0 | kb|g.261674.CDS.2235 or kb|g.261674.CDS.2753 or kb|g.261674.CDS.2465 or kb|g.261674.CDS.476 or kb|g.261674.CDS.1163 or kb|g.261674.CDS.2269 or kb|g.261674.CDS.835 or kb|g.261674.CDS.884 or kb|g.261674.CDS.321 or kb|g.261674.CDS.2039 | -
4-methyl-3-oxo-pentanoyl-ACP:NADP+ oxidoreductase | H+ + 4-methyl-3-oxo-pentanoyl-ACP + NADPH <=> NADP + 4-methyl-3-hydroxy-pentanoyl-ACP | cytosol_0 | 1.1.1.0 | kb|g.261674.CDS.2235 or kb|g.261674.CDS.2753 or kb|g.261674.CDS.2465 or kb|g.261674.CDS.476 or kb|g.261674.CDS.1163 or kb|g.261674.CDS.2269 or kb|g.261674.CDS.835 or kb|g.261674.CDS.884 or kb|g.261674.CDS.321 or kb|g.261674.CDS.2039 | -
12-methyl-3-oxo-tridecanoyl-ACP:NADP+ oxidoreductase | 12-methyl-3-oxo-tridecanoyl-ACP + H+ + NADPH <=> NADP + 12-methyl-3-hydroxy-tridecanoyl-ACP | cytosol_0 | 1.1.1.0 | kb|g.261674.CDS.2235 or kb|g.261674.CDS.2753 or kb|g.261674.CDS.2465 or kb|g.261674.CDS.476 or kb|g.261674.CDS.1163 or kb|g.261674.CDS.2269 or kb|g.261674.CDS.835 or kb|g.261674.CDS.884 or kb|g.261674.CDS.321 or kb|g.261674.CDS.2039 | -
Poly(glycerol-phosphate) alpha-glucosyltransferase | Prenol-45n teichoic acid + 45 UDP-glucose <=> 45 UDP + Prenol-45n teichoic acid-glucose substituted | cytosol_0 | 2.4.1.52 | kb|g.261674.CDS.2184 | -
3-Oxooctodecanoyl-ACP:malonyl-[acyl-carrier-protein] C-acyltransferase (decarboxylating) | H+ + hexadecanoyl-acp + Malonyl-acyl-carrierprotein- => ACP + CO2 + 3-Oxooctodecanoyl-ACP | cytosol_0 | 2.3.1.0 | (kb|g.261674.CDS.816 or kb|g.261674.CDS.1834) and (kb|g.261674.CDS.1837 or kb|g.261674.CDS.813) | -
3-Hydroxyoctodecanoyl-ACP:NADP+ oxidoreductase | H+ + 3-Oxooctodecanoyl-ACP + NADPH <=> NADP + 3-Hydroxyoctodecanoyl-ACP | cytosol_0 | 1.1.1.0 | kb|g.261674.CDS.2235 or kb|g.261674.CDS.2753 or kb|g.261674.CDS.2465 or kb|g.261674.CDS.476 or kb|g.261674.CDS.1163 or kb|g.261674.CDS.2269 or kb|g.261674.CDS.835 or kb|g.261674.CDS.884 or kb|g.261674.CDS.321 or kb|g.261674.CDS.2039 | -
D-Glucose-6-phosphate ketol-isomerase | D-glucose-6-phosphate <=> D-fructose-6-phosphate | cytosol_0 | 5.3.1.9 | kb|g.261674.CDS.775 or kb|g.261674.CDS.2703 | -
D-Mannose-6-phosphate ketol-isomerase | D-mannose-6-phosphate <=> D-fructose-6-phosphate | cytosol_0 | 5.3.1.8 | kb|g.261674.CDS.1407 or kb|g.261674.CDS.351 or kb|g.261674.CDS.2455 or kb|g.261674.CDS.1390 | -
NAD kinase (dTTP) | TTP + NAD <=> NADP + dTDP | cytosol_0 | 2.7.1.23 | kb|g.261674.CDS.537 or kb|g.261674.CDS.1199 | -
cysteine synthase (Thiosulfate) | H2S2O3 + trdrd + O-Acetyl-L-serine => trdox + L-Cysteine + Sulfite + Acetate | cytosol_0 | 2.5.1.47 | kb|g.261674.CDS.2562 or kb|g.261674.CDS.2437 or kb|g.261674.CDS.2568 | -
12-methyl-trans-tetra-dec-2-enoyl-ACP:NAD+ oxidoreductase (A-specific) | H+ + NADH + 12-methyl-trans-tetra-dec-2-enoyl-ACP => 12-methyl-tetra-decanoyl-ACP + NAD | cytosol_0 | 1.3.1.0 | kb|g.261674.CDS.1659 or kb|g.261674.CDS.303 or kb|g.261674.CDS.1334 or kb|g.261674.CDS.1001 or kb|g.261674.CDS.2787 or kb|g.261674.CDS.1077 | -
12-methyl-tetra-decanoyl-ACP:malonyl-[acyl-carrier-protein] C-acyltransferase (decarboxylating) | 12-methyl-tetra-decanoyl-ACP + H+ + Malonyl-acyl-carrierprotein- => ACP + CO2 + 14-methyl-3-oxo-hexa-decanoyl-ACP | cytosol_0 | 2.3.1.0 | (kb|g.261674.CDS.816 or kb|g.261674.CDS.1834) and (kb|g.261674.CDS.1837 or kb|g.261674.CDS.813) | -
14-methyl-3-oxo-hexa-decanoyl-ACP:NADP+ oxidoreductase | H+ + 14-methyl-3-oxo-hexa-decanoyl-ACP + NADPH <=> 14-methyl-3-hydroxy-hexa-decanoyl-ACP + NADP | cytosol_0 | 1.1.1.0 | kb|g.261674.CDS.2235 or kb|g.261674.CDS.2753 or kb|g.261674.CDS.2465 or kb|g.261674.CDS.476 or kb|g.261674.CDS.1163 or kb|g.261674.CDS.2269 or kb|g.261674.CDS.835 or kb|g.261674.CDS.884 or kb|g.261674.CDS.321 or kb|g.261674.CDS.2039 | -
myristoyl-lipoteichoic acid synthesis (n=24), linked, N-acetylglucosamine substituted | Myristoyllipoteichoic acid (n=24), linked, unsubstituted + 24 UDP-N-acetylglucosamine <=> 24 UDP + Myristoyllipoteichoic acid (n=24), linked, N-acetyl-D-glucosamine | cytosol_0 | 2.7.8.- | kb|g.261674.CDS.1242 | -
Undecaprenyl-diphospho-N-acetylmuramoyl-(N-acetylglucosamine)- | ATP + NH3 + Undecaprenyl-diphospho-N-acetylmuramoyl--N-acetylglucosamine-L-ala-D-glu-meso-2-6-diaminopimeloyl-D-ala-D-ala => H+ + Phosphate + Undecaprenyl-diphospho-N-acetylmuramoyl-(N-acetylglucosamine)-L-alanyl-D-glutaminyl-meso-2,6-diaminopimeloyl-D-alanyl-D-alanine + ADP | cytosol_0 | 6.3.1.2 | kb|g.261674.CDS.480 | -
Protein biosynthesis | => Protein biosynthesis | cytosol_0 | - | kb|g.261674.CDS.2304 and (kb|g.261674.CDS.648 or kb|g.261674.CDS.217 or kb|g.261674.CDS.1758) and (kb|g.261674.CDS.1759 or kb|g.261674.CDS.649 or kb|g.261674.CDS.216) and unknown gene and (kb|g.261674.CDS.1754 or kb|g.261674.CDS.644 or kb|g.261674.CDS.221) and (kb|g.261674.CDS.2069 or kb|g.261674.CDS.634 or kb|g.261674.CDS.1744 or kb|g.261674.CDS.231) and (kb|g.261674.CDS.301 or kb|g.261674.CDS.2784 or kb|g.261674.CDS.1332 or kb|g.261674.CDS.1079 or kb|g.261674.CDS.999) and (kb|g.261674.CDS.646 or kb|g.261674.CDS.1756 or kb|g.261674.CDS.219) and (kb|g.261674.CDS.1746 or kb|g.261674.CDS.2071 or kb|g.261674.CDS.636 or kb|g.261674.CDS.229) and (kb|g.261674.CDS.2070 or kb|g.261674.CDS.635 or kb|g.261674.CDS.1745 or kb|g.261674.CDS.230) and unknown genes and (kb|g.261674.CDS.2782 or kb|g.261674.CDS.1081 or kb|g.261674.CDS.997 or kb|g.261674.CDS.299) and (kb|g.261674.CDS.529 or kb|g.261674.CDS.1193) and unknown gene and kb|g.261674.CDS.1310 and (kb|g.261674.CDS.1418 or kb|g.261674.CDS.1487) and unknown gene and (kb|g.261674.CDS.1971 or kb|g.261674.CDS.2137) and (kb|g.261674.CDS.1857 or kb|g.261674.CDS.1398 or kb|g.261674.CDS.2447 or kb|g.261674.CDS.2578) and unknown gene and (kb|g.261674.CDS.656 or kb|g.261674.CDS.208) and unknown genes and (kb|g.261674.CDS.2317 or kb|g.261674.CDS.1526 or kb|g.261674.CDS.1799 or kb|g.261674.CDS.1518) and unknown gene and (kb|g.261674.CDS.651 or kb|g.261674.CDS.214 or kb|g.261674.CDS.1761) and kb|g.261674.CDS.242 and (kb|g.261674.CDS.2609 or kb|g.261674.CDS.272 or kb|g.261674.CDS.969) and (kb|g.261674.CDS.661 or kb|g.261674.CDS.203) and (kb|g.261674.CDS.637 or kb|g.261674.CDS.2072 or kb|g.261674.CDS.228 or kb|g.261674.CDS.1747) and kb|g.261674.CDS.1882 and (kb|g.261674.CDS.662 or kb|g.261674.CDS.202) and (kb|g.261674.CDS.2056 or kb|g.261674.CDS.1495 or kb|g.261674.CDS.1424) and unknown gene and kb|g.261674.CDS.236 and unknown gene and kb|g.261674.CDS.235 and (kb|g.261674.CDS.435 or kb|g.261674.CDS.2534) and (kb|g.261674.CDS.209 or kb|g.261674.CDS.655) and (kb|g.261674.CDS.2068 or kb|g.261674.CDS.1743 or kb|g.261674.CDS.232 or kb|g.261674.CDS.633) and unknown genes and kb|g.261674.CDS.757 and (kb|g.261674.CDS.2076 or kb|g.261674.CDS.641 or kb|g.261674.CDS.224 or kb|g.261674.CDS.1751) and (kb|g.261674.CDS.223 or kb|g.261674.CDS.1752 or kb|g.261674.CDS.642 or kb|g.261674.CDS.2077) and (kb|g.261674.CDS.1784 or kb|g.261674.CDS.2599 or kb|g.261674.CDS.1948 or kb|g.261674.CDS.1605) and (kb|g.261674.CDS.1419 or kb|g.261674.CDS.1486) and kb|g.261674.CDS.197 and (kb|g.261674.CDS.1748 or kb|g.261674.CDS.638 or kb|g.261674.CDS.227 or kb|g.261674.CDS.2073) and (kb|g.261674.CDS.1757 or kb|g.261674.CDS.218 or kb|g.261674.CDS.647) and (kb|g.261674.CDS.222 or kb|g.261674.CDS.1753 or kb|g.261674.CDS.643) and (kb|g.261674.CDS.1519 or kb|g.261674.CDS.2316) and kb|g.261674.CDS.1760 and (kb|g.261674.CDS.273 or kb|g.261674.CDS.970 or kb|g.261674.CDS.2610) and (kb|g.261674.CDS.966 or kb|g.261674.CDS.269 or kb|g.261674.CDS.1058) and unknown gene and (kb|g.261674.CDS.1517 or kb|g.261674.CDS.2318) and (kb|g.261674.CDS.1573 or kb|g.261674.CDS.1361) and (kb|g.261674.CDS.1494 or kb|g.261674.CDS.1426 or kb|g.261674.CDS.2057) and kb|g.261674.CDS.1964 and unknown gene and (kb|g.261674.CDS.2067 or kb|g.261674.CDS.1742 or kb|g.261674.CDS.233 or kb|g.261674.CDS.632) and (kb|g.261674.CDS.639 or kb|g.261674.CDS.226 or kb|g.261674.CDS.2074 or kb|g.261674.CDS.1749) and (kb|g.261674.CDS.368 or kb|g.261674.CDS.1827 or kb|g.261674.CDS.370 or kb|g.261674.CDS.2020) and unknown gene and (kb|g.261674.CDS.657 or kb|g.261674.CDS.207) and (kb|g.261674.CDS.910 or kb|g.261674.CDS.754) and (kb|g.261674.CDS.1423 or kb|g.261674.CDS.1496 or kb|g.261674.CDS.2055) and unknown gene and kb|g.261674.CDS.1258 and kb|g.261674.CDS.2216 and unknown genes and kb|g.261674.CDS.2220 and (kb|g.261674.CDS.205 or kb|g.261674.CDS.659) and (kb|g.261674.CDS.2707 or kb|g.261674.CDS.1309) | -
anteisoheptadecanoyl-lipoteichoic acid synthesis (n=24), linked, glucose substituted | 24 UDP-glucose + Anteisoheptadecanoyllipoteichoic acid (n=24), linked, unsubstituted <=> Anteisoheptadecanoyllipoteichoic acid (n=24), linked, glucose substituted + 24 UDP | cytosol_0 | 2.4.1.52 | kb|g.261674.CDS.2184 | -
anteisoheptadecanoyl-lipoteichoic acid synthesis (n=24), linked, N-acetylglucosamine substituted | 24 UDP-N-acetylglucosamine + Anteisoheptadecanoyllipoteichoic acid (n=24), linked, unsubstituted <=> 24 UDP + Anteisoheptadecanoyllipoteichoic acid (n=24), linked, N-acetyl-D-glucosamine | cytosol_0 | 2.7.8.- | kb|g.261674.CDS.1242 | -
trans-Octodec-2-enoyl-ACP:NAD+ oxidoreductase (A-specific) | H+ + NADH + trans-Octodec-2-enoyl-ACP => Octodecanoyl-ACP + NAD | cytosol_0 | 1.3.1.0 | kb|g.261674.CDS.1659 or kb|g.261674.CDS.303 or kb|g.261674.CDS.1334 or kb|g.261674.CDS.1001 or kb|g.261674.CDS.2787 or kb|g.261674.CDS.1077 | -
DNA replication | => DNA replication | cytosol_0 | - | unknown genes and (kb|g.261674.CDS.47 or kb|g.261674.CDS.342) and unknown genes and (kb|g.261674.CDS.1338 or kb|g.261674.CDS.1072 or kb|g.261674.CDS.307 or kb|g.261674.CDS.2605 or kb|g.261674.CDS.1664 or kb|g.261674.CDS.1697 or kb|g.261674.CDS.2682 or kb|g.261674.CDS.2792) and (kb|g.261674.CDS.2224 or kb|g.261674.CDS.1889) and (kb|g.261674.CDS.912 or kb|g.261674.CDS.1035 or kb|g.261674.CDS.557 or kb|g.261674.CDS.756) and kb|g.261674.CDS.526 and unknown genes and kb|g.261674.CDS.527 and unknown gene and kb|g.261674.CDS.1883 and unknown gene and (kb|g.261674.CDS.2114 or kb|g.261674.CDS.2154) and (kb|g.261674.CDS.2247 or kb|g.261674.CDS.697 or kb|g.261674.CDS.572) and kb|g.261674.CDS.1884 and unknown genes and (kb|g.261674.CDS.2468 or kb|g.261674.CDS.2036) and unknown gene | -
13-methyl-trans-tetra-dec-2-enoyl-ACP:NAD+ oxidoreductase (A-specific) | H+ + NADH + 13-methyl-trans-tetra-dec-2-enoyl-ACP => 13-methyl-tetra-decanoyl-ACP + NAD | cytosol_0 | 1.3.1.0 | kb|g.261674.CDS.1659 or kb|g.261674.CDS.303 or kb|g.261674.CDS.1334 or kb|g.261674.CDS.1001 or kb|g.261674.CDS.2787 or kb|g.261674.CDS.1077 | -